Citric acid cycle in Haemophilus haemolyticus M19501
Subsystem of AGORA2 Haemophilus haemolyticus M19501, a genome-scale metabolic model of Haemophilus haemolyticus M19501, version 2.01. It holds 16 reactions and 16 genes.
Reactions are grouped by the subsystem they have in other AGORA2 strains.

1. Oxaloacetate synthase, reversible, EC 2.3.3.1, 2.3.3.3, 4.1.3.7
   Citrate + Coenzyme A + proton ⇌ Acetyl-CoA + Water + Oxaloacetate  (cytoplasm)
   Genes: g.23309.CDS.615

2. Malate Dehydrogenase, EC 1.1.1.299, 1.1.1.37
   L-malate + Nicotinamide adenine dinucleotide ⇌ proton + Nicotinamide adenine dinucleotide - reduced + Oxaloacetate  (cytoplasm)
   Genes: 1028803.3.peg.465

3. ITP oxaloacetate carboxy lyase adding ITP phosphoenolpyruvate forming, irreversible
   ITP(3-) + Oxaloacetate → Carbon dioxide + IDP(3-) + Phosphoenolpyruvate  (cytoplasm)
   Genes: g.23309.CDS.569

4. phosphoenolpyruvate carboxykinase, EC 4.1.1.49
   ATP + Oxaloacetate → ADP + Carbon dioxide + Phosphoenolpyruvate  (cytoplasm)

5. succinate dehyrdogenase, EC 1.3.99.1
   Flavin adenine dinucleotide reduced + Ubiquinone-8 ⇌ Flavin adenine dinucleotide oxidized + Ubiquinol-8  (cytoplasm)
   Genes: g.23309.CDS.393 and g.23309.CDS.675

6. 3-Carboxy-1-hydroxypropyl-ThPP:lipoamide, EC 1.2.4.2
   3-Carboxy-1-hydroxypropyl-ThPP + lipoamide ⇌ S-Succinyldihydrolipoamide + Thiamine diphosphate  (cytoplasm)
   Genes: g.23309.CDS.1014

7. 2-oxoglutarate dehydrogenase, EC 1.2.4.2
   2-Oxoglutarate + proton + Thiamine diphosphate → 3-Carboxy-1-hydroxypropyl-ThPP + Carbon dioxide  (cytoplasm)
   Genes: g.23309.CDS.1014

8. fumarate reductase, EC 1.3.99.1
   Fumarate + Menaquinol 8 → Menaquinone 8 + Succinate  (cytoplasm)
   Genes: 1028803.3.peg.801 and 1028803.3.peg.802 and 1028803.3.peg.803 and 1028803.3.peg.804

9. succinate dehydrogenase (irreversible) (menaquinone8)
   Menaquinone 8 + Succinate → Fumarate + Menaquinol 8  (cytoplasm)
   Genes: 1028803.3.peg.801 and 1028803.3.peg.802 and 1028803.3.peg.803 and 1028803.3.peg.804

10. fumarate reductase, EC 1.3.99.1
   2-Demethylmenaquinol 8 + Fumarate → 2-Demethylmenaquinone 8 + Succinate  (cytoplasm)
   Genes: 1028803.3.peg.801 and 1028803.3.peg.802 and 1028803.3.peg.803 and 1028803.3.peg.804

11. succinate dehydrogenase, EC 1.3.5.2
   Flavin adenine dinucleotide oxidized + Succinate ⇌ Flavin adenine dinucleotide reduced + Fumarate  (cytoplasm)
   Genes: (unknown gene and g.23309.CDS.675 and g.23309.CDS.393) or g.23309.CDS.867 or g.23309.CDS.548

12. fumarate reductase, EC 1.3.99.1
   Fumarate + Ubiquinol-8 → Ubiquinone-8 + Succinate  (cytoplasm)

13. succinate dehydrogenase (irreversible), EC 1.3.5.2
   Ubiquinone-8 + Succinate → Fumarate + Ubiquinol-8  (cytoplasm)
   Genes: 1028803.3.peg.801 and 1028803.3.peg.802 and 1028803.3.peg.803 and 1028803.3.peg.804

14. Fumarase, EC 4.2.1.2
   Fumarate + Water ⇌ L-malate  (cytoplasm)
   Genes: 1028803.3.peg.1123

15. succinyl-CoA synthetase (ADP-forming), EC 6.2.1.5
   ATP + Coenzyme A + Succinate ⇌ ADP + hydrogenphosphate + Succinyl-CoA  (cytoplasm)
   Genes: 1028803.3.peg.449 or 1028803.3.peg.450

16. succinyl-CoA:enzyme N6-(dihydrolipoyl)lysine S-succinyltransferase, irreversible
   dihydrolipoamide + Succinyl-CoA → S-Succinyldihydrolipoamide + Coenzyme A  (cytoplasm)
   Genes: g.23309.CDS.1121

Genes: g.23309.CDS.1014, 1028803.3.peg.801, 1028803.3.peg.802, 1028803.3.peg.803, 1028803.3.peg.804, 1028803.3.peg.1123, 1028803.3.peg.465, g.23309.CDS.569, g.23309.CDS.615, g.23309.CDS.675, g.23309.CDS.393, g.23309.CDS.867, g.23309.CDS.548, 1028803.3.peg.449, 1028803.3.peg.450, g.23309.CDS.1121